Other types of O-glycan biosynthesis - Winmispira thermophila DSM 6578
KEGG pathway stq00514
Organism: Winmispira thermophila DSM 6578 (Prokaryotes > Bacteria > Spirochaetota > Winmispira)
Derived from the reference map by orthology, which does not show that the pathway is active here.
Class: Metabolism > Glycan biosynthesis and metabolism

Reactions
  Dolichyl phosphate D-mannose + [Protein]-L-serine <=> Dolichyl phosphate + G13027 (R07620, EC 2.4.1.109). Catalysed by dolichyl-phosphate-mannose-protein mannosyltransferase: Spith_1836.
